Galactose metabolism in Alistipes obesi
Subsystem of EMBL GEMs Alistipes obesi, a genome-scale metabolic model of Alistipes obesi. It holds 4 reactions and 1 gene.
The model file names no subsystems; reactions are grouped by the subsystem or pathway that their identifiers have in BiGG, VMH, KEGG or MetaCyc, so a group may be only a fragment of its pathway.

reaction | equation | compartment | EC | gene rule | PMID
Galactose 1 phosphate uridylyltransferase | Alpha-D-Galactose 1-phosphate + H+ + UTP ⇌ Diphosphate + UDPgalactose | cytosol | 2.7.7.64 | - | -
Raffinose galactohydrolase | H2O + Raffinose → D-Galactose + Sucrose | cytosol | 3.2.1.22 | WP_019130564.1 | -
Beta-glucuronidase (tryptophanyl) | H2O + Tryptophanyl-beta-D-glucuronide → D-Glucuronate + H+ + L-Tryptophan | cytosol | - | - | -
Glucuronosyltransferase (tryptophanyl) | L-Tryptophan + UDP-D-glucuronate ⇌ UDP + Tryptophanyl-beta-D-glucuronide | cytosol | - | - | -